AGORA2 Staphylococcus aureus M1198: Vitamin B2 metabolism
Organism: Staphylococcus aureus M1198
14 reactions and 13 genes.

- D-ribulose 5-phosphate(2-) -> 3,4-dihydroxy-2-butanone 4-phosphate + Formate + proton in the cytosol. 3,4-Dihydroxy-2-butanone-4-phosphate synthase (EC 4.1.99.12), encoded by 1158474.3.855_6.peg.
- 4-(1-D-Ribitylamino)-5-aminouracil + 3,4-dihydroxy-2-butanone 4-phosphate -> 6,7-Dimethyl-8-(1-D-ribityl)lumazine + 2 Water + hydrogenphosphate in the cytosol. riboflavin synthase (EC 2.5.1.9), encoded by 1158474.3.854_8.peg.
- 2 6,7-Dimethyl-8-(1-D-ribityl)lumazine -> 4-(1-D-Ribitylamino)-5-aminouracil + Riboflavin in the cytosol. riboflavin synthase (EC 2.5.1.9), encoded by 1158474.3.856_10.peg.
- ATP + Riboflavin -> ADP + FMN + proton in the cytosol. Riboflavin Kinase (EC 2.7.1.26), encoded by 1158474.3.361_17_19.peg.
- ATP + FMN + proton -> Flavin adenine dinucleotide oxidized + Diphosphate in the cytosol. FMN Adenylyltransferase (EC 2.7.7.2), encoded by 1158474.3.361_17_19.peg.
- FMN + proton + Nicotinamide adenine dinucleotide - reduced -> Reduced FMN + Nicotinamide adenine dinucleotide in the cytosol. FMN reductase (EC 1.5.1.29), encoded by U73_RS14895.
- 2,5-Diamino-6-(ribosylamino)-4-(3H)-pyrimidinone 5-phosphate + Water + proton -> 5-Amino-6-(5-phosphoribosylamino)uracil + Ammonium in the cytosol. diaminohydroxyphosphoribosylaminopryrimidine deaminase (25drapp) (EC 3.5.4.26), encoded by 1158474.3.857_2_5.peg.
- 5-Amino-6-(5-phosphoribosylamino)uracil + proton + Nicotinamide adenine dinucleotide phosphate - reduced -> 5-Amino-6-(5-phosphoribitylamino)uracil + Nicotinamide adenine dinucleotide phosphate in the cytosol. 5-amino-6-(5-phosphoribosylamino)uracil reductase (EC 1.1.1.193), encoded by 1158474.3.857_2_5.peg.
- 5-Amino-6-(5-phosphoribitylamino)uracil + Water -> 4-(1-D-Ribitylamino)-5-aminouracil + hydrogenphosphate in the cytosol. pyrimidine phosphatase (EC 3.1.3.-), encoded by 1158474.3.59.peg.
- 4 Fe2+ + 4 proton + O2 -> 4 Fe3+ + 2 Water in the cytosol. Ferroxidase (EC 1.16.3.1), encoded by U73_RS10450.
- GTP + 3 Water -> 2,5-Diamino-6-hydroxy-4-(5-phosphoribosylamino)-pyrimidine + Formate + 2 proton + Diphosphate in the cytosol. GTP cyclohydrolase II (EC 3.5.4.25), encoded by 1158474.3.855_6.peg.
- 2,5-Diamino-6-hydroxy-4-(5-phosphoribosylamino)-pyrimidine + Water + proton -> 5-Amino-6-(5-phosphoribosylamino)uracil + Ammonium in the cytosol. diaminohydroxyphosphoribosylaminopyrimidine deaminase (EC 3.5.4.26), encoded by U73_RS08275 and U73_RS08275.
- ATP + GTP -> AMP + Guanosine 3-diphosphate 5-triphosphate + proton in the cytosol. GTP diphosphokinase (EC 2.7.6.5), encoded by U73_RS07630 or (U73_RS04540 or U73_RS12260).
- Water + NMN -> hydrogenphosphate + N-Ribosylnicotinamide in the cytosol. 5-Nucleotidase (dTMP) (EC 3.1.3.35, 3.1.3.5, 3.1.3.89), encoded by U73_RS13400.